Fatty acid oxidation in an organism or community that the file does not name
Subsystem of tmpcompute (MatheusAmorim7/archivesforfastcore), a genome-scale metabolic model of an organism or community that the file does not name. It holds 34 reactions.
The model file names no subsystems; reactions are grouped by the subsystem or pathway that their identifiers have in BiGG, VMH, KEGG or MetaCyc, so a group may be only a fragment of its pathway.

1. Palmitoyl-CoA:L-carnitine O-palmitoyltransferase Fatty acid metabolism EC:2.3.1.21 (r0430)
   Malonyl-CoA(r) + L-Carnitine(r) <-> CoA(r) + Malonyl-Carnitin(r)  (golErMi)

2. Palmitoyl-CoA:L-carnitine O-palmitoyltransferase Fatty acid metabolism EC:2.3.1.21 (r0441)
   Arachidonyl-CoA(r) + L-Carnitine(r) <-> CoA(r) + Arachidonyl-Carnitine(r)  (golErMi)

3. EC:6.2.1.3 (r1251)
   Palmitolate(r) + ATP(r) + CoA(r) -> (2E)-Hexadecenoyl-CoA(r) + AMP(r) + PPi(r)  (golErMi)

4. Long-Chain-Fatty-Acid---Coa Ligase (r1253)
   Stearate(r) + ATP(r) + CoA(r) -> Stearoyl-CoA(r) + AMP(r) + PPi(r)  (golErMi)

5. EC:6.2.1.3 (r1257)
   Linoleate(r) + ATP(r) + CoA(r) -> AMP(r) + PPi(r) + Linoleoyl-CoA(r)  (golErMi)

6. EC:6.2.1.3 (r1259)
   ATP(r) + CoA(r) + Linolenate(r) -> Linolenoyl-CoA(r) + AMP(r) + PPi(r)  (golErMi)

7. EC:6.2.1.3 (r1260)
   gamma-Linolenate(r) + ATP(r) + CoA(r) -> gamma-Linolenoyl-CoA(r) + AMP(r) + PPi(r)  (golErMi)

8. Palmitoyl-CoA:L-carnitine O-palmitoyltransferase Fatty acid metabolism EC:2.3.1.21 (r0431)
   Malonyl-CoA(c) + L-Carnitine(c) <-> CoA(c) + Malonyl-Carnitin(c)  (cyto)

9. Long-Chain-Fatty-Acid---Coa Ligase (r1254)
   Stearate(c) + ATP(c) + CoA(c) -> Stearoyl-CoA(c) + AMP(c) + PPi(c)  (cyto)

10. Palmitoyl-CoA:L-carnitine O-palmitoyltransferase Fatty acid metabolism EC:2.3.1.21 (r0432)
   Malonyl-CoA(m) + L-Carnitine(m) <-> CoA(m) + Malonyl-Carnitin(m)  (mito)

11. Acetyl Coenzyme A:Acetyl Coenzyme A C-Acetyltransferase (r0287)
   Acetyl-CoA(m) + Butyryl-CoA(m) <-> CoA(m) + 3-Oxohexanoyl-CoA(m)  (mito)

12. Octanoyl-CoA:L-carnitine O-octanoyltransferase EC:2.3.1.137 (r0636)
   L-Carnitine(m) + Octanoyl-CoA(m) <-> L-Octanoylcarnitine(m) + CoA(m)  (mito)

13. Hexanoyl Coenzyme A:Acetyl Coenzyme A C-Acyltransferase (r0732)
   Hexanoyl-CoA(m) + Acetyl-CoA(m) <-> CoA(m) + 3-Oxooctanoyl-CoA(m)  (mito)

14. Long-Chain-Acyl Coenzyme A Dehydrogenase (r1481)
   CoA(m) + 3-oxooleoyl-CoA(m) <-> Acetyl-CoA(m) + palmitoleoyl-CoA(m)  (mito)

15. Palmitoyl-CoA:L-carnitine O-palmitoyltransferase Fatty acid metabolism EC:2.3.1.21 (r0433)
   Malonyl-CoA(p) + L-Carnitine(p) <-> CoA(p) + Malonyl-Carnitin(p)  (peroxy)

16. Palmitoyl-CoA hydrolase Fatty acid elongation in mitochondria EC:3.1.2.22 EC:3.1.2.2 (r0308)
   Arachidonyl-CoA(p) + H2O(p) <-> CoA(p) + Arachidonate(p)  (peroxy)

17. Palmitoyl-CoA:L-carnitine O-palmitoyltransferase Fatty acid metabolism EC:2.3.1.21 (r0437)
   Palmitoyl-CoA(p) + L-Carnitine(p) <-> CoA(p) + L-Palmitoylcarnitine(p)  (peroxy)

18. Palmitoyl-CoA:L-carnitine O-palmitoyltransferase Fatty acid metabolism EC:2.3.1.21 (r0443)
   Arachidonyl-CoA(p) + L-Carnitine(p) -> CoA(p) + Arachidonyl-Carnitine(p)  (peroxy)

19. Trans-Oct-2-Enoyl Coenzyme A Reductase (r0633)
   Octanoyl-CoA(m) + NADP+(m) <-> (2E)-Octenoyl-CoA(m) + NADPH(m)  (mito)

20. Trans-Tetradec-2-enoyl-CoA reductase Fatty acid elongation in mitochondria EC:1.3.1.38 (r0652)
   Myristoyl-CoA(m) + NADP+(m) <-> (2E)-Tetradecenoyl-CoA(m) + NADPH(m)  (mito)

21. (S)-3-Hydroxytetradecanoyl-CoA hydro-lyase Fatty acid elongation in mitochondria / Fatty acid metabolism EC:4.2.1.17 (r0720)
   (S)-3-Hydroxytetradecanoyl-CoA(m) <-> (2E)-Tetradecenoyl-CoA(m) + H2O(m)  (mito)

22. (S)-Hydroxyoctanoyl Coenzyme A Hydro-Lyase (r0731)
   (S)-Hydroxyoctanoyl-CoA(m) <-> (2E)-Octenoyl-CoA(m) + H2O(m)  (mito)

23. (S)-Hydroxyhexanoyl Coenzyme A Hydro-Lyase (r0734)
   (S)-Hydroxyhexanoyl-CoA(m) <-> (2E)-Hexenoyl-CoA(m) + H2O(m)  (mito)

24. Long-Chain-Acyl Coenzyme A Dehydrogenase (r1474)
   H2O(m) + trans,cis-octadeca-2,9-dienoyl-CoA(m) <-> (S)-3-hydroxyoleyleoyl-CoA(m)  (mito)

25. Long-Chain-Acyl Coenzyme A Dehydrogenase (r1477)
   NAD+(m) + (S)-3-hydroxyoleyleoyl-CoA(m) <-> NADH(m) + 3-oxooleoyl-CoA(m)  (mito)

26. Octanoyl-CoA:L-carnitine O-octanoyltransferase EC:2.3.1.137 (r0637)
   L-Carnitine(p) + Octanoyl-CoA(p) -> L-Octanoylcarnitine(p) + CoA(p)  (peroxy)

27. (S)-3-Hydroxyhexadecanoyl-CoA:NAD+ oxidoreductase Fatty acid elongation in mitochondria / Fatty acid metabolism EC:1.1.1.211 EC:1.1.1.35 (r0714)
   NAD+(m) + (S)-3-Hydroxyhexadecanoyl-CoA(m) -> 3-Oxopalmitoyl-CoA(m) + NADH(m)  (mito)

28. (S)-3-Hydroxyhexadecanoyl Coenzyme A:NAD+ Oxidoreductase (r0715)
   NAD+(p) + (S)-3-Hydroxyhexadecanoyl-CoA(p) -> 3-Oxopalmitoyl-CoA(p) + NADH(p)  (peroxy)

29. (S)-3-Hydroxyhexadecanoyl Coenzyme A Hydro-Lyase (r0717)
   (S)-3-Hydroxyhexadecanoyl-CoA(p) <-> (2E)-Hexadecenoyl-CoA(p) + H2O(p)  (peroxy)

30. (S)-3-Hydroxytetradecanoyl Coenzyme A Hydro-Lyase (r0721)
   (S)-3-Hydroxytetradecanoyl-CoA(p) <-> (2E)-Tetradecenoyl-CoA(p) + H2O(p)  (peroxy)

31. (S)-Hydroxyoctanoyl Coenzyme A:NAD+ Oxidoreductase (r0730)
   (S)-Hydroxyoctanoyl-CoA(m) + NAD+(m) -> 3-Oxooctanoyl-CoA(m) + NADH(m)  (mito)

32. (S)-Hydroxyhexanoyl Coenzyme A:NAD+ Oxidoreductase (r0733)
   (S)-Hydroxyhexanoyl-CoA(m) + NAD+(m) -> 3-Oxohexanoyl-CoA(m) + NADH(m)  (mito)

33. Acyl-CoA Oxidase (r1444)
   O2(p) + Myristoyl-CoA(p) -> (2E)-Tetradecenoyl-CoA(p) + H2O2(p)  (peroxy)

34. Long-Chain-Acyl Coenzyme A Dehydrogenase (r1472)
   FAD(m) + Oleoyl-CoA(m) <-> FADH2(m) + trans,cis-octadeca-2,9-dienoyl-CoA(m)  (mito)